Transport in Kribbella flavida DSM 17836
Subsystem of KBase model GCF_000024345.1, a genome-scale metabolic model of Kribbella flavida DSM 17836. It holds 60 reactions and 69 genes.
The model file names no subsystems; reactions are grouped by the subsystem or pathway that their identifiers have in BiGG, VMH, KEGG or MetaCyc, so a group may be only a fragment of its pathway.

1. Lead (Pb+2) ABC transporter
   H2O [cytosol] + ATP [cytosol] + Pb [cytosol] => ADP [cytosol] + Phosphate [cytosol] + H+ [cytosol] + Pb [extracellular space]
   Genes: KFLA_RS05205

2. oligopeptide-transporting ATPase, EC 3.6.3.23, 3.A.1.5.-
   H2O [cytosol] + ATP [cytosol] + L-alanylglycine [extracellular space] => ADP [cytosol] + Phosphate [cytosol] + H+ [cytosol] + L-alanylglycine [cytosol]
   Genes: (KFLA_RS24365 and KFLA_RS23050 and KFLA_RS13355 and KFLA_RS14665 and KFLA_RS18825) or (KFLA_RS23055 and KFLA_RS13350 and KFLA_RS24360 and KFLA_RS14660 and KFLA_RS25320) or KFLA_RS19750 or (KFLA_RS23070 and KFLA_RS21100 and KFLA_RS24350 and KFLA_RS18840 and KFLA_RS07950 and KFLA_RS14645)

3. Dipeptide transport via ABC system (ala-thr), EC 3.A.1.5.-
   H2O [cytosol] + ATP [cytosol] + ala-L-Thr-L [extracellular space] => ADP [cytosol] + Phosphate [cytosol] + H+ [cytosol] + ala-L-Thr-L [cytosol]
   Genes: (KFLA_RS24365 and KFLA_RS23050 and KFLA_RS13355 and KFLA_RS14665 and KFLA_RS18825) or (KFLA_RS23055 and KFLA_RS13350 and KFLA_RS24360 and KFLA_RS14660 and KFLA_RS25320) or KFLA_RS19750 or (KFLA_RS23070 and KFLA_RS21100 and KFLA_RS24350 and KFLA_RS14645 and KFLA_RS07950 and KFLA_RS18840)

4. phosphate ABC transporter permease protein
   PPi [cytosol] + H+ [cytosol] => PPi [extracellular space] + H+ [extracellular space]
   Genes: KFLA_RS19115 and KFLA_RS04675

5. Dipeptide transport via ABC system (ala-glu), EC 3.A.1.5.-
   H2O [cytosol] + ATP [cytosol] + ala-L-glu-L [extracellular space] => ADP [cytosol] + Phosphate [cytosol] + H+ [cytosol] + ala-L-glu-L [cytosol]
   Genes: (KFLA_RS24365 and KFLA_RS23050 and KFLA_RS13355 and KFLA_RS14665 and KFLA_RS18825) or (KFLA_RS23055 and KFLA_RS13350 and KFLA_RS24360 and KFLA_RS14660 and KFLA_RS25320) or KFLA_RS19750 or (KFLA_RS23070 and KFLA_RS21100 and KFLA_RS24350 and KFLA_RS18840 and KFLA_RS07950 and KFLA_RS14645)

6. ATP phosphohydrolase (disaccharide-importing), EC 3.6.3.18
   H2O [cytosol] + ATP [cytosol] + LACT [extracellular space] => ADP [cytosol] + Phosphate [cytosol] + H+ [cytosol] + LACT [cytosol]
   Genes: KFLA_RS31570 and KFLA_RS10370 and KFLA_RS10360 and KFLA_RS31565 and KFLA_RS17780 and KFLA_RS17790 and KFLA_RS10365 and KFLA_RS17785 and KFLA_RS22915

7. oligopeptide-transporting ATPase, EC 3.6.3.23, 3.A.1.5.-
   H2O [cytosol] + ATP [cytosol] + Cys-Gly [extracellular space] => ADP [cytosol] + Phosphate [cytosol] + H+ [cytosol] + Cys-Gly [cytosol]
   Genes: (KFLA_RS24365 and KFLA_RS23050 and KFLA_RS13355 and KFLA_RS14665 and KFLA_RS18825) or (KFLA_RS23055 and KFLA_RS13350 and KFLA_RS24360 and KFLA_RS14660 and KFLA_RS25320) or KFLA_RS19750 or (KFLA_RS23070 and KFLA_RS21100 and KFLA_RS24350 and KFLA_RS18840 and KFLA_RS07950 and KFLA_RS14645)

8. Ammonia transport via diffusion
   NH3 [extracellular space] <=> NH3 [cytosol]
   Genes: KFLA_RS23690

9. hexanesulfonate transport via ABC system
   H2O [cytosol] + ATP [cytosol] + hexanesulfonate [extracellular space] => ADP [cytosol] + Phosphate [cytosol] + H+ [cytosol] + hexanesulfonate [cytosol]
   Genes: KFLA_RS00930 and KFLA_RS00920 and KFLA_RS00925

10. oligopeptide-transporting ATPase, EC 3.6.3.23, 3.A.1.5.-
   H2O [cytosol] + ATP [cytosol] + Gly-Met [extracellular space] => ADP [cytosol] + Phosphate [cytosol] + H+ [cytosol] + Gly-Met [cytosol]
   Genes: (KFLA_RS24365 and KFLA_RS23050 and KFLA_RS13355 and KFLA_RS14665 and KFLA_RS18825) or (KFLA_RS23055 and KFLA_RS13350 and KFLA_RS24360 and KFLA_RS14660 and KFLA_RS25320) or KFLA_RS19750 or (KFLA_RS23070 and KFLA_RS21100 and KFLA_RS24350 and KFLA_RS18840 and KFLA_RS07950 and KFLA_RS14645)

11. cytochrome oxidase bo3 (ubiquinol-8: 2.5 protons)
   0.5 O2 [cytosol] + 2.5 H+ [cytosol] + Ubiquinol-8 [cytosol] => H2O [cytosol] + 2.5 H+ [extracellular space] + Ubiquinone-8 [cytosol]
   Genes: (KFLA_RS23760 and KFLA_RS23765) or KFLA_RS06615 or (KFLA_RS13790 and KFLA_RS13795 and KFLA_RS28190) or (KFLA_RS23755 and KFLA_RS23750)

12. oligopeptide-transporting ATPase, EC 3.6.3.23, 3.A.1.5.-
   H2O [cytosol] + ATP [cytosol] + ala-L-asp-L [extracellular space] => ADP [cytosol] + Phosphate [cytosol] + H+ [cytosol] + ala-L-asp-L [cytosol]
   Genes: (KFLA_RS24365 and KFLA_RS23050 and KFLA_RS13355 and KFLA_RS14665 and KFLA_RS18825) or (KFLA_RS23055 and KFLA_RS13350 and KFLA_RS24360 and KFLA_RS14660 and KFLA_RS25320) or KFLA_RS19750 or (KFLA_RS23070 and KFLA_RS21100 and KFLA_RS24350 and KFLA_RS18840 and KFLA_RS07950 and KFLA_RS14645)

13. Gly-Phe ABC transporters, EC 3.A.1.5.-
   H2O [cytosol] + ATP [cytosol] + Gly-Phe [extracellular space] => ADP [cytosol] + Phosphate [cytosol] + H+ [cytosol] + Gly-Phe [cytosol]
   Genes: (KFLA_RS24365 and KFLA_RS23050 and KFLA_RS13355 and KFLA_RS14665 and KFLA_RS18825) or (KFLA_RS23055 and KFLA_RS13350 and KFLA_RS24360 and KFLA_RS14660 and KFLA_RS25320) or KFLA_RS19750 or (KFLA_RS23070 and KFLA_RS21100 and KFLA_RS24350 and KFLA_RS14645 and KFLA_RS07950 and KFLA_RS18840)

14. ferrichrome transport via ABC system
   H2O [cytosol] + ATP [cytosol] + Ferrichrome [extracellular space] => ADP [cytosol] + Phosphate [cytosol] + H+ [cytosol] + Ferrichrome [cytosol]
   Genes: KFLA_RS29010

15. Butyro-betaine ABC transport
   H2O [cytosol] + ATP [cytosol] + Butyro-betaine [extracellular space] => ADP [cytosol] + Phosphate [cytosol] + H+ [cytosol] + Butyro-betaine [cytosol]
   Genes: KFLA_RS00450

16. Gly-Cys ABC transporters, EC 3.A.1.5.-
   H2O [cytosol] + ATP [cytosol] + Gly-Cys [extracellular space] => ADP [cytosol] + Phosphate [cytosol] + H+ [cytosol] + Gly-Cys [cytosol]
   Genes: (KFLA_RS24365 and KFLA_RS23050 and KFLA_RS13355 and KFLA_RS14665 and KFLA_RS18825) or (KFLA_RS23055 and KFLA_RS13350 and KFLA_RS24360 and KFLA_RS14660 and KFLA_RS25320) or KFLA_RS19750 or (KFLA_RS23070 and KFLA_RS21100 and KFLA_RS24350 and KFLA_RS14645 and KFLA_RS07950 and KFLA_RS18840)

17. oligopeptide-transporting ATPase, EC 3.6.3.23, 3.A.1.5.-
   H2O [cytosol] + ATP [cytosol] + Gly-Gln [extracellular space] => ADP [cytosol] + Phosphate [cytosol] + H+ [cytosol] + Gly-Gln [cytosol]
   Genes: (KFLA_RS24365 and KFLA_RS23050 and KFLA_RS13355 and KFLA_RS14665 and KFLA_RS18825) or (KFLA_RS23055 and KFLA_RS13350 and KFLA_RS24360 and KFLA_RS14660 and KFLA_RS25320) or KFLA_RS19750 or (KFLA_RS23070 and KFLA_RS21100 and KFLA_RS24350 and KFLA_RS18840 and KFLA_RS07950 and KFLA_RS14645)

18. allantoin transport in via proton symport
   H+ [extracellular space] + Allantoin [extracellular space] <=> H+ [cytosol] + Allantoin [cytosol]
   Genes: KFLA_RS11925 and KFLA_RS31040

19. iron (III) dicitrate transport via ABC system
   H2O [cytosol] + ATP [cytosol] + 2 Citrate [extracellular space] + fe3 [extracellular space] => ADP [cytosol] + Phosphate [cytosol] + H+ [cytosol] + 2 Citrate [cytosol] + fe3 [cytosol]
   Genes: KFLA_RS11680 or KFLA_RS22255

20. cytosine transport in via proton symport
   H+ [extracellular space] + Cytosine [extracellular space] <=> H+ [cytosol] + Cytosine [cytosol]
   Genes: KFLA_RS11925 and KFLA_RS31040

21. Thiamine transporter
   H+ [extracellular space] + Thiamin [extracellular space] <=> H+ [cytosol] + Thiamin [cytosol]
   Genes: KFLA_RS11925 and KFLA_RS31040

22. monosaccharide-transporting ATPase, EC 3.6.3.17
   H2O [cytosol] + ATP [cytosol] + Thyminose [extracellular space] => ADP [cytosol] + Phosphate [cytosol] + H+ [cytosol] + Thyminose [cytosol]
   Genes: KFLA_RS21240 and KFLA_RS20765 and KFLA_RS20760 and KFLA_RS20750 and KFLA_RS08760

23. Arsenate transporter
   Arsenate [cytosol] => Arsenate [extracellular space]
   Genes: KFLA_RS17215

24. Inorganic phosphate transporter, EC 2.A.20.-.-
   Phosphate [cytosol] + H+ [cytosol] => Phosphate [extracellular space] + H+ [extracellular space]
   Genes: KFLA_RS19115 and KFLA_RS04675

25. ZN2t4
   Zn2+ [cytosol] + H+ [extracellular space] + K+ [extracellular space] <=> Zn2+ [extracellular space] + H+ [cytosol] + K+ [cytosol]
   Genes: KFLA_RS09360

26. Gly-Try ABC transporters, EC 3.A.1.5.-
   H2O [cytosol] + ATP [cytosol] + Gly-Tyr [extracellular space] => ADP [cytosol] + Phosphate [cytosol] + H+ [cytosol] + Gly-Tyr [cytosol]
   Genes: (KFLA_RS24365 and KFLA_RS23050 and KFLA_RS13355 and KFLA_RS14665 and KFLA_RS18825) or (KFLA_RS23055 and KFLA_RS13350 and KFLA_RS24360 and KFLA_RS14660 and KFLA_RS25320) or KFLA_RS19750 or (KFLA_RS23070 and KFLA_RS21100 and KFLA_RS24350 and KFLA_RS18840 and KFLA_RS07950 and KFLA_RS14645)

27. Proton sodium antiport
   H+ [cytosol] + Na+ [extracellular space] <=> H+ [extracellular space] + Na+ [cytosol]
   Genes: KFLA_RS02315 or (KFLA_RS06035 and KFLA_RS18615) or (KFLA_RS06035 and KFLA_RS18615)

28. cobalt transport in/out via permease (no H+)
   Co2+ [cytosol] <=> Co2+ [extracellular space]
   Genes: KFLA_RS26730 and KFLA_RS24070 and KFLA_RS18925

29. arsenobetaine transport in via ABC system
   H2O [cytosol] + ATP [cytosol] + ARSENOBETAINE [extracellular space] => ADP [cytosol] + Phosphate [cytosol] + H+ [cytosol] + ARSENOBETAINE [cytosol]
   Genes: KFLA_RS00450

30. oligopeptide-transporting ATPase, EC 3.6.3.23, 3.A.1.5.-
   H2O [cytosol] + ATP [cytosol] + Ala-Leu [extracellular space] => ADP [cytosol] + Phosphate [cytosol] + H+ [cytosol] + Ala-Leu [cytosol]
   Genes: (KFLA_RS24365 and KFLA_RS23050 and KFLA_RS13355 and KFLA_RS14665 and KFLA_RS18825) or (KFLA_RS23055 and KFLA_RS13350 and KFLA_RS24360 and KFLA_RS14660 and KFLA_RS25320) or KFLA_RS19750 or (KFLA_RS23070 and KFLA_RS21100 and KFLA_RS24350 and KFLA_RS18840 and KFLA_RS07950 and KFLA_RS14645)

31. cadminum transport out via antiport
   H+ [extracellular space] + K+ [extracellular space] + Cd2+ [cytosol] <=> H+ [cytosol] + K+ [cytosol] + Cd2+ [extracellular space]
   Genes: KFLA_RS09360

32. cysteate transport via ABC system
   H2O [cytosol] + ATP [cytosol] + L-Cysteate [extracellular space] => ADP [cytosol] + Phosphate [cytosol] + H+ [cytosol] + L-Cysteate [cytosol]
   Genes: KFLA_RS00930 and KFLA_RS00920 and KFLA_RS00925

33. oligopeptide-transporting ATPase, EC 3.6.3.23
   H2O [cytosol] + ATP [cytosol] + gly-asp-L [extracellular space] => ADP [cytosol] + Phosphate [cytosol] + H+ [cytosol] + gly-asp-L [cytosol]
   Genes: (KFLA_RS24365 and KFLA_RS23050 and KFLA_RS13355 and KFLA_RS14665 and KFLA_RS18825) or (KFLA_RS23055 and KFLA_RS13350 and KFLA_RS24360 and KFLA_RS14660 and KFLA_RS25320) or KFLA_RS19750 or (KFLA_RS23070 and KFLA_RS21100 and KFLA_RS24350 and KFLA_RS14645 and KFLA_RS07950 and KFLA_RS18840)

34. Fe(III)dicitrate-ABC transport, EC 3.6.3.34, 7.2.2.r
   H2O [cytosol] + ATP [cytosol] + Fe(III)dicitrate [extracellular space] => ADP [cytosol] + Phosphate [cytosol] + H+ [cytosol] + Fe(III)dicitrate [cytosol]
   Genes: KFLA_RS11680 and KFLA_RS22255

35. nitrate transport in via proton symport
   H+ [extracellular space] + Nitrate [extracellular space] <=> H+ [cytosol] + Nitrate [cytosol]
   Genes: KFLA_RS06965

36. MOPS transport via ABC system
   H2O [cytosol] + ATP [cytosol] + MOPS [extracellular space] => ADP [cytosol] + Phosphate [cytosol] + H+ [cytosol] + MOPS [cytosol]
   Genes: KFLA_RS00930 and KFLA_RS00920 and KFLA_RS00925

37. Hypoxanthine ion-coupled transport
   H+ [extracellular space] + HYXN [extracellular space] <=> H+ [cytosol] + HYXN [cytosol]
   Genes: KFLA_RS29370

38. Dipeptide transport via ABC system (gly-pro-L), EC 3.A.1.5.-
   H2O [cytosol] + ATP [cytosol] + gly-pro-L [extracellular space] => ADP [cytosol] + Phosphate [cytosol] + H+ [cytosol] + gly-pro-L [cytosol]
   Genes: (KFLA_RS24365 and KFLA_RS23050 and KFLA_RS13355 and KFLA_RS14665 and KFLA_RS18825) or (KFLA_RS23055 and KFLA_RS13350 and KFLA_RS24360 and KFLA_RS14660 and KFLA_RS25320) or KFLA_RS19750 or (KFLA_RS23070 and KFLA_RS21100 and KFLA_RS24350 and KFLA_RS18840 and KFLA_RS07950 and KFLA_RS14645)

39. cytochrome-c oxidase (H+/e- = 2), EC 1.9.3.1
   0.5 O2 [cytosol] + 6 H+ [cytosol] + 2 Cytochrome c2+ [cytosol] <=> H2O [cytosol] + 4 H+ [extracellular space] + 2 Cytochrome c3+ [cytosol]
   Genes: KFLA_RS13805 and KFLA_RS20935 and KFLA_RS13765 and KFLA_RS13760

40. D-ribose transport out via ABC system, EC 3.A.1.2.-
   H2O [cytosol] + ATP [cytosol] + D-Ribose [cytosol] => ADP [cytosol] + Phosphate [cytosol] + H+ [cytosol] + D-Ribose [extracellular space]
   Genes: KFLA_RS21240 and KFLA_RS20765 and KFLA_RS20760 and KFLA_RS20750 and KFLA_RS08760

41. Gly-Leu ABC transporters, EC 3.A.1.5.-
   H2O [cytosol] + ATP [cytosol] + Gly-Leu [extracellular space] => ADP [cytosol] + Phosphate [cytosol] + H+ [cytosol] + Gly-Leu [cytosol]
   Genes: (KFLA_RS24365 and KFLA_RS23050 and KFLA_RS13355 and KFLA_RS14665 and KFLA_RS18825) or (KFLA_RS23055 and KFLA_RS13350 and KFLA_RS24360 and KFLA_RS14660 and KFLA_RS25320) or KFLA_RS19750 or (KFLA_RS23070 and KFLA_RS21100 and KFLA_RS24350 and KFLA_RS14645 and KFLA_RS07950 and KFLA_RS18840)

42. Biotin ABC transporter
   H2O [cytosol] + ATP [cytosol] + BIOT [extracellular space] => ADP [cytosol] + Phosphate [cytosol] + H+ [cytosol] + BIOT [cytosol]
   Genes: KFLA_RS02920

43. ABC-type manganese permease complex, EC 3.6.3.35, 3.A.1.15.-, 7.2.2.c
   H2O [cytosol] + ATP [cytosol] + Mn2+ [extracellular space] => ADP [cytosol] + Phosphate [cytosol] + Mn2+ [cytosol] + H+ [cytosol]
   Genes: KFLA_RS09925

44. O2 transport via diffusion
   O2 [extracellular space] <=> O2 [cytosol]

45. Dipeptide transport via ABC system (gly-glu)
   H2O [cytosol] + ATP [cytosol] + gly-glu-L [extracellular space] => ADP [cytosol] + Phosphate [cytosol] + H+ [cytosol] + gly-glu-L [cytosol]
   Genes: (KFLA_RS24365 and KFLA_RS23050 and KFLA_RS13355 and KFLA_RS14665 and KFLA_RS18825) or (KFLA_RS23055 and KFLA_RS13350 and KFLA_RS24360 and KFLA_RS14660 and KFLA_RS25320) or KFLA_RS19750 or (KFLA_RS23070 and KFLA_RS21100 and KFLA_RS24350 and KFLA_RS18840 and KFLA_RS07950 and KFLA_RS14645)

46. oligopeptide-transporting ATPase, EC 3.6.3.23, 3.A.1.5.-
   H2O [cytosol] + ATP [cytosol] + Ala-Gln [extracellular space] => ADP [cytosol] + Phosphate [cytosol] + H+ [cytosol] + Ala-Gln [cytosol]
   Genes: (KFLA_RS24365 and KFLA_RS23050 and KFLA_RS13355 and KFLA_RS14665 and KFLA_RS18825) or (KFLA_RS23055 and KFLA_RS13350 and KFLA_RS24360 and KFLA_RS14660 and KFLA_RS25320) or KFLA_RS19750 or (KFLA_RS23070 and KFLA_RS21100 and KFLA_RS24350 and KFLA_RS18840 and KFLA_RS07950 and KFLA_RS14645)

47. Uracil permease, EC 2.A.40.-.-
   H+ [extracellular space] + Uracil [extracellular space] <=> H+ [cytosol] + Uracil [cytosol]
   Genes: KFLA_RS11925 and KFLA_RS31040

48. Dipeptide transport via ABC system (met-ala), EC 3.A.1.5.-
   H2O [cytosol] + ATP [cytosol] + met-L-ala-L [extracellular space] => ADP [cytosol] + Phosphate [cytosol] + H+ [cytosol] + met-L-ala-L [cytosol]
   Genes: (KFLA_RS24365 and KFLA_RS23050 and KFLA_RS13355 and KFLA_RS14665 and KFLA_RS18825) or (KFLA_RS23055 and KFLA_RS13350 and KFLA_RS24360 and KFLA_RS14660 and KFLA_RS25320) or KFLA_RS19750 or (KFLA_RS23070 and KFLA_RS21100 and KFLA_RS24350 and KFLA_RS18840 and KFLA_RS07950 and KFLA_RS14645)

49. Dipeptide transport via ABC system (gly-asn), EC 3.A.1.5.-
   H2O [cytosol] + ATP [cytosol] + gly-asn-L [extracellular space] => ADP [cytosol] + Phosphate [cytosol] + H+ [cytosol] + gly-asn-L [cytosol]
   Genes: (KFLA_RS24365 and KFLA_RS23050 and KFLA_RS13355 and KFLA_RS14665 and KFLA_RS18825) or (KFLA_RS23055 and KFLA_RS13350 and KFLA_RS24360 and KFLA_RS14660 and KFLA_RS25320) or KFLA_RS19750 or (KFLA_RS23070 and KFLA_RS21100 and KFLA_RS24350 and KFLA_RS18840 and KFLA_RS07950 and KFLA_RS14645)

50. oligopeptide-transporting ATPase, EC 3.6.3.23, 3.A.1.5.-
   H2O [cytosol] + ATP [cytosol] + Ala-His [extracellular space] => ADP [cytosol] + Phosphate [cytosol] + H+ [cytosol] + Ala-His [cytosol]
   Genes: (KFLA_RS24365 and KFLA_RS23050 and KFLA_RS13355 and KFLA_RS14665 and KFLA_RS18825) or (KFLA_RS23055 and KFLA_RS13350 and KFLA_RS24360 and KFLA_RS14660 and KFLA_RS25320) or KFLA_RS19750 or (KFLA_RS23070 and KFLA_RS21100 and KFLA_RS24350 and KFLA_RS14645 and KFLA_RS07950 and KFLA_RS18840)

51. CO2 transporter via diffusion
   CO2 [extracellular space] <=> CO2 [cytosol]

52. chlorideion transport out via diffusion
   Cl- [extracellular space] => Cl- [cytosol]

53. transport of 4-hydroxybenzyl alcohol [extraorganism-cytosol](passive)
   4-Hydroxy-benzylalcohol [cytosol] => 4-Hydroxy-benzylalcohol [extracellular space]

54. sulfate transport in via proton symport, EC 2.A.53.-.-
   Sulfate [extracellular space] + H+ [extracellular space] => Sulfate [cytosol] + H+ [cytosol]

55. Copper transport via ABC system
   H2O [cytosol] + ATP [cytosol] + Cu2+ [extracellular space] => ADP [cytosol] + Phosphate [cytosol] + Cu2+ [cytosol] + H+ [cytosol]
   Genes: KFLA_RS05205

56. Copper-transporting ATPase, EC 3.6.3.-, 3.6.3.4, 3.A.3.-.-
   H2O [cytosol] + ATP [cytosol] + Cu2+ [cytosol] => ADP [cytosol] + Phosphate [cytosol] + Cu2+ [extracellular space] + H+ [cytosol]
   Genes: KFLA_RS05205

57. Mg2+-importing ATPase, EC 3.6.3.2, 7.2.2.m
   H2O [cytosol] + ATP [cytosol] + Mg [extracellular space] => ADP [cytosol] + Phosphate [cytosol] + H+ [cytosol] + Mg [cytosol]

58. magnesium transport in/out via permease (no H+), EC 1.A.35.-.-
   Mg [cytosol] <=> Mg [extracellular space]
   Genes: KFLA_RS18925 and KFLA_RS24070 and KFLA_RS26730

59. EX_pro_L_e
   L-Proline [cytosol] <=> L-Proline [extracellular space]
   Genes: KFLA_RS33960

60. L-proline transport in via proton symport
   H+ [extracellular space] + L-Proline [extracellular space] <=> H+ [cytosol] + L-Proline [cytosol]
   Genes: KFLA_RS33960